# Cardiolipin Biosynthesis CL(12:0/a-15:0/17:0/18:0) (SMP0618986)

Organism: Rattus norvegicus
Category: Metabolite Pathway / Metabolic
Propagated by homology from SMP0192112

## Description
Cardiolipin (CL) is an important component of the inner mitochondrial membrane where it constitutes about 20% of the total lipid composition. It is essential for the optimal function of numerous enzymes that are involved in mitochondrial energy metabolism (Wikipedia). Cardiolipin biosynthesis occurs mainly in the mitochondria, but there also exists an alternative synthesis route for CDP-diacylglycerol that takes place in the endoplasmic reticulum. This second route may supplement this pathway. All membrane-localized enzymes are coloured dark green in the image. First, dihydroxyacetone phosphate (or glycerone phosphate) from glycolysis is used by the cytosolic enzyme glycerol-3-phosphate dehydrogenase [NAD(+)] to synthesize sn-glycerol 3-phosphate. Second, the mitochondrial outer membrane enzyme glycerol-3-phosphate acyltransferase esterifies an acyl-group to the sn-1 position of sn-glycerol 3-phosphate to form 1-acyl-sn-glycerol 3-phosphate (lysophosphatidic acid or LPA). Third, the enzyme 1-acyl-sn-glycerol-3-phosphate acyltransferase converts LPA into phosphatidic acid (PA or 1,2-diacyl-sn-glycerol 3-phosphate) by esterifying an acyl-group to the sn-2 position of the glycerol backbone. PA is then transferred to the inner mitochondrial membrane to continue cardiolipin synthesis. Fourth, magnesium-dependent phosphatidate cytidylyltransferase catalyzes the conversion of PA into CDP-diacylglycerol. Fifth, CDP-diacylglycerol--glycerol-3-phosphate 3-phosphatidyltransferase synthesizes phosphatidylglycerophosphate (PGP). Sixth, phosphatidylglycerophosphatase and protein-tyrosine phosphatase dephosphorylates PGP to form phosphatidylglycerol (PG). Last, cardiolipin synthase catalyzes the synthesis of cardiolipin by transferring a phosphatidyl group from a second CDP-diacylglycerol to PG. It requires a divalent metal cation cofactor.

## References
PMID 15057822, PMID 22673903, PMID 15489334, PMID 15632090